Peptidoglycan biosynthesis in Latilactobacillus curvatus JCM 1096 = DSM 20019
Subsystem of Lactobacillus curvatus JCM 1096 = DSM 20019 (Tjmoutinho/Lactobacillus), a genome-scale metabolic model of Latilactobacillus curvatus JCM 1096 = DSM 20019. It holds 7 reactions and 5 genes.
The model file names no subsystems; reactions are grouped by the subsystem or pathway that their identifiers have in BiGG, VMH, KEGG or MetaCyc, so a group may be only a fragment of its pathway.

1. UDP-N-acetylmuramoyl-L-alanyl-D-glutamate:L-lysine gamma-ligase (ADP-forming), EC 6.3.2.7
   ATP + L-Lysine + UDP-N-acetylmuramoyl-L-alanyl-D-glutamate <=> ADP + Phosphate + H+ + UDP-N-acetylmuramoyl-L-alanyl-D-glutamyl-L-lysine  (cytosol)
   Genes: 1293592_._4_._peg_._58

2. Undecaprenyl-diphosphate phosphohydrolase, EC 3.6.1.27
   H2O + Bactoprenyl diphosphate => Phosphate + 2 H+ + Undecaprenylphosphate  (cytosol)
   Genes: 1293592_._4_._peg_._1743

3. UDPMurAc(oyl-L-Ala-D-gamma-Glu-L-Lys-D-Ala-D-Ala):undecaprenyl-phosphate phospho-N-acetylmuramoyl-pentapeptide-transferase, EC 2.7.8.13
   Undecaprenylphosphate + UDPMurAc(oyl-L-Ala-D-gamma-Glu-L-Lys-D-Ala-D-Ala) <=> UMP + MurAc(oyl-L-Ala-D-gamma-Glu-L-Lys-D-Ala-D-Ala)-diphospho- undecaprenol  (cytosol)
   Genes: 1293592_._4_._peg_._347

4. UDP-N-acetylmuramoyl-L-alanyl-gamma-D-glutamyl-meso-2,6-diaminopimeloyl-D-alanyl-D-alanine:undecaprenyl-phosphate phospho-N-acetylmuramoyl-pentapeptide-transferase, EC 2.7.8.13
   Undecaprenylphosphate + UDP-N-acetylmuramoyl-L-alanyl-D-glutamyl-6-carboxy-L-lysyl-D-alanyl- D-alanine <=> UMP + Undecaprenyl-diphospho-N-acetylmuramoyl-L-alanyl-D-glutamyl-meso-2-6-diaminopimeloyl-D-alanyl-D-alanine  (cytosol)
   Genes: 1293592_._4_._peg_._347

5. UDP-N-acetyl-D-glucosamine:undecaprenyl-diphospho-N-acetylmuramoyl-L-alanyl-gamma-D-glutamyl-meso-2,6-diaminopimeloyl-D-alanyl-D-alanine 4-beta-N-acetylglucosaminlytransferase, EC 2.4.1.227
   UDP-N-acetylglucosamine + Undecaprenyl-diphospho-N-acetylmuramoyl-L-alanyl-D-glutamyl-meso-2-6-diaminopimeloyl-D-alanyl-D-alanine <=> UDP + Undecaprenyl-diphospho-N-acetylmuramoyl--N-acetylglucosamine-L-ala-D-glu-meso-2-6-diaminopimeloyl-D-ala-D-ala  (cytosol)
   Genes: 1293592_._4_._peg_._350

6. UDP-N-acetyl-D-glucosamine:N-acetyl-alpha-D-muramyl(oyl-L-Ala-gamma-D-Glu-L-Lys-D-Ala-D-Ala)-diphosphoundecaprenol 4-beta-N-acetylglucosaminlytransferase, EC 2.4.1.227
   UDP-N-acetylglucosamine + MurAc(oyl-L-Ala-D-gamma-Glu-L-Lys-D-Ala-D-Ala)-diphospho- undecaprenol <=> UDP + Undecaprenyl-diphospho-N-acetylmuramoyl-(N-acetylglucosamine)-L-alanyl-gamma-D-glutamyl-L-lysyl-D-alanyl-D-alanine  (cytosol)
   Genes: 1293592_._4_._peg_._350

7. Undecaprenyl-diphospho-N-acetylmuramoyl-(N-acetylglucosamine)-L-alanyl-gamma-D-glutamyl-L-lysyl-D-alanyl-D-alanine:ammonia ligase (ADP-forming), EC 6.3.5.-
   ATP + NH3 + Undecaprenyl-diphospho-N-acetylmuramoyl-(N-acetylglucosamine)-L-alanyl-gamma-D-glutamyl-L-lysyl-D-alanyl-D-alanine => ADP + Phosphate + H+ + Undecaprenyl-diphospho-N-acetylmuramoyl-(N-acetylglucosamine)-L-alanyl-D-isoglutaminyl-L-lysyl-D-alanyl-D-alanine  (cytosol)
   Genes: 1293592_._4_._peg_._44